A KEGG organism pathway
Organism: Cellulomonas sp. ATA003 (Prokaryotes > Bacteria > Actinomycetota > Cellulomonas)
Derived from the reference map by orthology, which does not show that the pathway is active here.
Only part of this genome's gene assignments is listed here.

[Genes]
- polA (REH70_07705): DNA polymerase I [K02335; EC 2.7.7.7]
- mfd (REH70_15560): transcription-repair coupling factor (superfamily II helicase) [K03723; EC 5.6.2.4]

Name of this pathway: Nucleotide excision repair - Cellulomonas sp. ATA003
KEGG pathway cela03420
Class: Genetic Information Processing > Replication and repair
